SRR9205875.asm1 (Gibbons-Lab/2021_microbiome_course_data): Nucleotides and nucleic acids
Organism: an organism or community that the file does not name
7 reactions and 4 genes.
The model file names no subsystems; reactions are grouped by the subsystem or pathway that their identifiers have in BiGG, VMH, KEGG or MetaCyc, so a group may be only a fragment of its pathway.

- 3 AMP + H2O <=> Adenosine + Phosphate in the cytosol. 3  nucleotidase  3  AMP (EC 3.1.3.6), encoded by k141_600_20.
- 3 UMP + H2O <=> Phosphate + Uridine in the cytosol. 3  nucleotidase  3  UMP (EC 3.1.3.6), encoded by k141_600_20.
- 3 CMP + H2O <=> Cytidine + Phosphate in the cytosol. 3  nucleotidase  3  cMP (EC 3.1.3.6), encoded by k141_600_20.
- Guanosine 3 phosphate + H2O <=> Guanosine + Phosphate in the cytosol. 3  nucleotidase  guanosine 3  phosphate (EC 3.1.3.6), encoded by k141_600_20.
- ATP + Deoxycytidine => ADP + DCMP + H+ in the cytosol. Deoxycytidine kinase (EC 2.7.1.145, 2.7.1.213, 2.7.1.74), encoded by k141_1455_35.
- ATP + N2-Formyl-N1-(5-phospho-D-ribosyl)glycinamide + L-Glutamine + H2O => ADP + 2-(Formamido)-N1-(5-phospho-D-ribosyl)acetamidine + L-Glutamate + 2 H+ + Phosphate in the cytosol. Phosphoribosylformylglycinamidine synthase (EC 6.3.5.3), encoded by k141_258_142 or k141_618_1.
- 2 H2O + O2 + Urate => Allantoin + CO2 + Hydrogen peroxide in the cytosol. Uricase (EC 1.7.3.3), no gene assigned.